One subsystem of Arabidopsis (sysbiolux/ISB705MetabolicNetworkModeling), a genome-scale metabolic model of Arabidopsis thaliana: 4 reactions and 14 genes.
The model file names no subsystems; reactions are grouped by the subsystem or pathway that their identifiers have in BiGG, VMH, KEGG or MetaCyc, so a group may be only a fragment of its pathway.

1. alcohol dehydrogenase, putative
   NAD+_x + S-(Hydroxymethyl)glutathione → H+_x + NADH_x + S-Formylglutathione
   Genes: AT1G22430 or AT1G22440 or AT5G42250 or HOT5

2. fructose-bisphosphate aldolase, putative
   (2R)-2-Hydroxy-3-(phosphonooxy)-propanal_p + Glycerone phosphate_p → D-Fructose 1,6-bisphosphate
   Genes: PDE345 or FBA1 or FBA6 or FBA8 or FBA7 or FBA5 or FBA2 or FBA4

3. fructose-1,6-bisphosphatase, putative / D-fructose-1,6-bisphosphate 1-phosphohydrolase, putative / FBPase, putative
   D-Fructose 1,6-bisphosphate + H2O_x → D-Fructose 6-phosphate + Orthophosphate_p
   Genes: FBP or HCEF1

4. fructose-1,6-bisphosphatase, putative / D-fructose-1,6-bisphosphate 1-phosphohydrolase, putative / FBPase, putative
   D-Fructose 1,6-bisphosphate + H2O_x → D-Fructose 6-phosphate + Orthophosphate_p
   Genes: FBP or HCEF1

Genes: FBP, HCEF1, AT1G22430, AT1G22440, AT5G42250, HOT5, PDE345, FBA1, FBA6, FBA8, FBA7, FBA5, FBA2, FBA4

Subsystem: Methane metabolism